Alanine, aspartate and glutamate metabolism in an organism or community that the file does not name
Subsystem of bin94.mdl (vicru93/Community-scale-metabolic-modelling-in-AD), a genome-scale metabolic model of an organism or community that the file does not name. It holds 11 reactions and 26 genes.
The model file names no subsystems; reactions are grouped by the subsystem or pathway that their identifiers have in BiGG, VMH, KEGG or MetaCyc, so a group may be only a fragment of its pathway.

reaction | equation | compartment | EC | gene rule | PMID
(S)-1-pyrroline-5-carboxylate:NADP+ oxidoreductase | 2 H2O + NADP + 1-Pyrroline-5-carboxylate ⇌ NADPH + L-Glutamate + H+ | cytosol | 1.5.1.12 | bin94.fa_assembly.RAST.CDS.766 | -
L-glutamine:D-fructose-6-phosphate isomerase (deaminating) | L-Glutamine + D-fructose-6-phosphate ⇌ L-Glutamate + D-Glucosamine phosphate | cytosol | 2.6.1.16 | bin94.fa_assembly.RAST.CDS.1227_mRNA and bin94.fa_assembly.RAST.CDS.1228 and bin94.fa_assembly.RAST.CDS.1228_mRNA and bin94.fa_assembly.RAST.CDS.1227 | -
L-Glutamate:NAD+ oxidoreductase (deaminating) | H2O + NAD + L-Glutamate ⇌ NADH + NH3 + 2-Oxoglutarate + H+ | cytosol | 1.4.1.3, 1.4.1.2, 1.4.1.4 | bin94.fa_assembly.RAST.CDS.1432 | -
L-Glutamate:NADP+ oxidoreductase (deaminating) | H2O + NADP + L-Glutamate ⇌ NADPH + NH3 + 2-Oxoglutarate + H+ | cytosol | 1.4.1.3, 1.4.1.4 | bin94.fa_assembly.RAST.CDS.1432 or (bin94.fa_assembly.RAST.CDS.1799_mRNA and bin94.fa_assembly.RAST.CDS.1799) | -
L-Aspartate:2-oxoglutarate aminotransferase | 2-Oxoglutarate + L-Aspartate ⇌ L-Glutamate + Oxaloacetate | cytosol | 2.6.1.1 | bin94.fa_assembly.RAST.CDS.1069_mRNA and bin94.fa_assembly.RAST.CDS.1825_mRNA and bin94.fa_assembly.RAST.CDS.1784_mRNA and bin94.fa_assembly.RAST.CDS.1825 and bin94.fa_assembly.RAST.CDS.1784 and bin94.fa_assembly.RAST.CDS.1069 | -
L-Glutamate:NADP+ oxidoreductase (transaminating) | NADP + 2 L-Glutamate ⇌ NADPH + 2-Oxoglutarate + L-Glutamine + H+ | cytosol | 1.4.1.13 | bin94.fa_assembly.RAST.CDS.1799_mRNA and bin94.fa_assembly.RAST.CDS.1799 | -
L-aspartate:L-glutamine amido-ligase (AMP-forming) | H2O + ATP + L-Aspartate + L-Glutamine → PPi + AMP + L-Glutamate + 2 H+ + L-Asparagine | cytosol | 6.3.5.4 | bin94.fa_assembly.RAST.CDS.1747_mRNA and bin94.fa_assembly.RAST.CDS.1189_mRNA and bin94.fa_assembly.RAST.CDS.1747 and bin94.fa_assembly.RAST.CDS.1189 | -
L-Alanine:2-oxoglutarate aminotransferase | Pyruvate + L-Glutamate → 2-Oxoglutarate + L-Alanine | cytosol | 2.6.1.2 | - | -
L-Glutamine amidohydrolase | H2O + L-Glutamine → NH3 + L-Glutamate | cytosol | 6.3.5.5, 6.3.5.4, 3.5.1.38, 3.5.1.2 | bin94.fa_assembly.RAST.CDS.1151_mRNA and bin94.fa_assembly.RAST.CDS.861 and bin94.fa_assembly.RAST.CDS.1714_mRNA and bin94.fa_assembly.RAST.CDS.1151 and bin94.fa_assembly.RAST.CDS.1714 and bin94.fa_assembly.RAST.CDS.860 and bin94.fa_assembly.RAST.CDS.860_mRNA and bin94.fa_assembly.RAST.CDS.861_mRNA | -
L-Citrulline:L-aspartate ligase (AMP-forming) | Citrulline + ATP + L-Aspartate → PPi + AMP + 2 H+ + L-Argininosuccinate | cytosol | 6.3.4.5 | - | -
2-(Nomega-L-arginino)succinate arginine-lyase (fumarate-forming) | L-Argininosuccinate → L-Arginine + Fumarate | cytosol | 4.3.2.1 | - | -

Genes: bin94.fa_assembly.RAST.CDS.1747_mRNA, bin94.fa_assembly.RAST.CDS.1189_mRNA, bin94.fa_assembly.RAST.CDS.1747, bin94.fa_assembly.RAST.CDS.1189, bin94.fa_assembly.RAST.CDS.1227_mRNA, bin94.fa_assembly.RAST.CDS.1228, bin94.fa_assembly.RAST.CDS.1228_mRNA, bin94.fa_assembly.RAST.CDS.1227, bin94.fa_assembly.RAST.CDS.1432, bin94.fa_assembly.RAST.CDS.1151_mRNA, bin94.fa_assembly.RAST.CDS.861, bin94.fa_assembly.RAST.CDS.1714_mRNA, bin94.fa_assembly.RAST.CDS.1151, bin94.fa_assembly.RAST.CDS.1714, bin94.fa_assembly.RAST.CDS.860, bin94.fa_assembly.RAST.CDS.860_mRNA, bin94.fa_assembly.RAST.CDS.861_mRNA, bin94.fa_assembly.RAST.CDS.1799_mRNA, bin94.fa_assembly.RAST.CDS.1799, bin94.fa_assembly.RAST.CDS.1069_mRNA, bin94.fa_assembly.RAST.CDS.1825_mRNA, bin94.fa_assembly.RAST.CDS.1784_mRNA, bin94.fa_assembly.RAST.CDS.1825, bin94.fa_assembly.RAST.CDS.1784, bin94.fa_assembly.RAST.CDS.1069, bin94.fa_assembly.RAST.CDS.766